Cardiolipin Biosynthesis CL(i-13:0/i-12:0/i-16:0/a-25:0) (SMP0057069, PW057990)

Organism: Homo sapiens
Category: Disease

Description
Cardiolipin (CL) is an important component of the inner mitochondrial membrane where it constitutes about 20% of the total lipid composition. It is essential for the optimal function of numerous enzymes that are involved in mitochondrial energy metabolism. (Wikipedia) Cardiolipin biosynthesis occurs mainly in the mitochondria, but there also exists an alternative synthesis route for CDP-diacylglycerol that takes place in the endoplasmic reticulum. This second route may supplement this pathway. All membrane-localized enzymes are coloured dark green in the image. First, dihydroxyacetone phosphate (or glycerone phosphate) from glycolysis is used by the cytosolic enzyme glycerol-3-phosphate dehydrogenase [NAD(+)] to synthesize sn-glycerol 3-phosphate. Second, the mitochondrial outer membrane enzyme glycerol-3-phosphate acyltransferase esterifies an acyl-group to the sn-1 position of sn-glycerol 3-phosphate to form 1-acyl-sn-glycerol 3-phosphate (lysophosphatidic acid or LPA). Third, the enzyme 1-acyl-sn-glycerol-3-phosphate acyltransferase converts LPA into phosphatidic acid (PA or 1,2-diacyl-sn-glycerol 3-phosphate) by esterifying an acyl-group to the sn-2 position of the glycerol backbone. PA is then transferred to the inner mitochondrial membrane to continue cardiolipin synthesis. Fourth, magnesium-dependent phosphatidate cytidylyltransferase catalyzes the conversion of PA into CDP-diacylglycerol. Fifth, CDP-diacylglycerol--glycerol-3-phosphate 3-phosphatidyltransferase synthesizes phosphatidylglycerophosphate (PGP). Sixth, phosphatidylglycerophosphatase and protein-tyrosine phosphatase dephosphorylates PGP to form phosphatidylglycerol (PG). Last, cardiolipin synthase catalyzes the synthesis of cardiolipin by transferring a phosphatidyl group from a second CDP-diacylglycerol to PG. It requires a divalent metal cation cofactor. Newly synthesized cardiolipins undergo remodeling, a process carried out by the enzyme tafazzin. A mutated tafazzin gene disrupts this post-synthetic remodeling and causes Barth syndrome (BTHS), an X-linked human disease (PMID: 16973164). BTHS patients seem to lack acyl specificity and consequently, many potential cardiolipin species can exist (PMID: 16226238).

Steps
1. NADH + Dihydroxyacetone phosphate + Hydrogen Ion => NAD + Glycerol 3-phosphate; catalysed by Glycerol-3-phosphate dehydrogenase [NAD(+)], cytoplasmic (GPD1)
2. Isotridecanoyl-CoA + Glycerol 3-phosphate => Coenzyme A + LPA(i-13:0/0:0); catalysed by Glycerol-3-phosphate acyltransferase 1, mitochondrial (GPAM)
3. LPA(i-13:0/0:0) + Isododecanoyl-CoA => Coenzyme A + PA(i-13:0/i-12:0); catalysed by 1-acyl-sn-glycerol-3-phosphate acyltransferase epsilon (AGPAT5)
4. Cytidine triphosphate + PA(i-13:0/i-12:0) => CDP-DG(i-13:0/i-12:0) + Pyrophosphate; catalysed by Phosphatidate cytidylyltransferase 2 (CDS2); EC 2.7.7.41
5. CDP-DG(i-13:0/i-12:0) + Glycerol 3-phosphate => Cytidine monophosphate + PGP(i-13:0/i-12:0); catalysed by CDP-diacylglycerol--glycerol-3-phosphate 3-phosphatidyltransferase, mitochondrial (PGS1); EC 2.7.8.5
6. Water + PGP(i-13:0/i-12:0) => PG(i-13:0/i-12:0) + Phosphate; catalysed by Phosphatidylglycerophosphatase and protein-tyrosine phosphatase 1 (PTPMT1)
7. CDP-DG(i-16:0/a-25:0) + PG(i-13:0/i-12:0) => Cytidine monophosphate + CL(i-13:0/i-12:0/i-16:0/a-25:0); catalysed by Cardiolipin synthase (CRLS1)

Linked pathways
Glycolysis via Dihydroxyacetone phosphate

Proteins
Phosphatidate cytidylyltransferase 2 (CDS2, O95674); Cardiolipin synthase (CRLS1, Q9UJA2); CDP-diacylglycerol--glycerol-3-phosphate 3-phosphatidyltransferase, mitochondrial (PGS1, Q32NB8); Glycerol-3-phosphate acyltransferase 1, mitochondrial (GPAM, Q9HCL2); Glycerol-3-phosphate dehydrogenase [NAD(+)], cytoplasmic (GPD1, P21695); Phosphatidylglycerophosphatase and protein-tyrosine phosphatase 1 (PTPMT1, Q8WUK0); 1-acyl-sn-glycerol-3-phosphate acyltransferase epsilon (AGPAT5, Q9NUQ2)

Metabolites
CDP-DG(i-13:0/i-12:0); CDP-DG(i-16:0/a-25:0); CL(i-13:0/i-12:0/i-16:0/a-25:0); Coenzyme A; Cytidine monophosphate; Cytidine triphosphate; Dihydroxyacetone phosphate; Glycerol 3-phosphate; Hydrogen Ion; Isododecanoyl-CoA; Isotridecanoyl-CoA; LPA(i-13:0/0:0); NAD; NADH; PA(i-13:0/i-12:0); PG(i-13:0/i-12:0); PGP(i-13:0/i-12:0); Phosphate; Pyrophosphate; Water

References
PMID 16678169, PMID 21173190, PMID 22409430, PMID 18238778, PMID 16460752, PMID 24549054, PMID 7772607, PMID 14702039, PMID 17974005